One subsystem of C4GEM_v3 (hageman/DigiGEM), a genome-scale metabolic model of an organism or community that the file does not name: 3 reactions.

- 3-Oxopropanoate + CoA + NAD+ -> Acetyl-CoA + CO2 + H+ + NADH in the cytosol. methylmalonate-semialdehyde dehydrogenase, putative, no gene assigned.
- (2R)-2-Hydroxy-3-(phosphonooxy)-propanal <-> Glycerone phosphate in the cytosol. triosephosphate isomerase, chloroplast, putative (EC 5.3.1.1), no gene assigned.
- (2R)-2-Hydroxy-3-(phosphonooxy)-propanal <-> Glycerone phosphate in the plastid. triosephosphate isomerase, chloroplast, putative (EC 5.3.1.1), no gene assigned.

Subsystem: Inositol metabolism